One subsystem of Lactobacillus oryzae JCM 18671 (Tjmoutinho/Lactobacillus), a genome-scale metabolic model of Secundilactobacillus oryzae JCM 18671: 5 reactions and 9 genes.
The model file names no subsystems; reactions are grouped by the subsystem or pathway that their identifiers have in BiGG, VMH, KEGG or MetaCyc, so a group may be only a fragment of its pathway.

1. Glutathione:hydrogen-peroxide oxidoreductase, EC 1.11.1.9
   H2O2 + 2 GSH → 2 H2O + Oxidized glutathione  (cytosol)
   Genes: 1291743_._4_._peg_._1410 or 1291743_._4_._peg_._1410

2. glutathione:NADP+ oxidoreductase, EC 1.6.4.2, 1.8.1.7
   NADP + 2 GSH ⇌ NADPH + H+ + Oxidized glutathione  (cytosol)
   Genes: 1291743_._4_._peg_._1619 or 1291743_._4_._peg_._1620

3. Thiosulfate:thiol sulfurtransferase, EC 2.8.1.3
   2 GSH + H2S2O3 ⇌ H+ + Sulfite + Oxidized glutathione + H2S  (cytosol)
   Genes: 1291743_._4_._peg_._531 or 1291743_._4_._peg_._532

4. glutathione gamma-glutamylaminopeptidase, EC 2.3.2.2, 3.4.19.13
   H2O + GSH ⇌ L-Glutamate + Cys-Gly  (cytosol)
   Genes: 1291743_._4_._peg_._1495

5. L-cysteinylglycine dipeptidase, EC 3.4.11.1, 3.4.11.2, 3.4.11.23
   H2O + Cys-Gly ⇌ Glycine + L-Cysteine  (cytosol)
   Genes: (1291743_._4_._peg_._1949 or 1291743_._4_._peg_._2054) or 1291743_._4_._peg_._298

Subsystem: Glutathione metabolism